1408283.5 (emmamglass/PATHGENN): Drug metabolism - cytochrome P450
Organism: Clostridium botulinum CDC_1436
7 reactions and 4 genes.
The model file names no subsystems; reactions are grouped by the subsystem or pathway that their identifiers have in BiGG, VMH, KEGG or MetaCyc, so a group may be only a fragment of its pathway.
Gene identifiers with a prefix, such as cbi:CLJ_B1237, appear to be sequence matches in KEGG and can belong to other species.

1. Demethylcitalopram:Oxygen Oxidoreductase(Deaminating)(Flavin-Containing), EC 1.4.3.4
   Demethylcitalopram + H2O + O2 => Citalopram aldehyde + H2O2 + Methanamine  (cytosol)
   Genes: cbi:CLJ_B1237

2. Citalopram:oxygen oxidoreductase(deaminating)(flavin-containing), EC 1.4.3.4
   Citalopram + H2O + O2 <=> (CH3)2NH + H2O2 + Citalopram aldehyde  (cytosol)
   Genes: cbi:CLJ_B1237

3. Didemethylcitalopram:Oxygen Oxidoreductase(Deaminating)(Flavin-Containing), EC 1.4.3.4
   Didemethylcitalopram + H2O + O2 => NH3 + H2O2 + Citalopram aldehyde  (cytosol)
   Genes: cbi:CLJ_B1237

4. 4-Glutathionyl Cyclophosphamide Hydrolase, EC 2.5.1.18
   Aldophosphamide + GSH <=> 4-Glutathionyl cyclophosphamide + H2O  (cytosol)
   Genes: abs:AZOBR_p1130155 or hvn:EI420_16100

5. 2-phenyl-1,3-propanediol monocarbamate:NAD+ oxidoreductase, EC 1.1.1.1
   2-Phenyl-1,3-propanediol monocarbamate + NAD <=> 3-Carbamoyl-2-phenylpropionaldehyde + NADH + H+  (cytosol)
   Genes: mta:Moth_1911

6. 4-hydroxy-5-phenyltetrahydro-1,3-oxazin-2-one:NAD+ oxidoreductase, EC 1.1.1.1
   4-Hydroxy-5-phenyltetrahydro-1,3-oxazin-2-one + NAD => 5-Phenyl-1,3-oxazinane-2,4-dione + NADH + H+  (cytosol)
   Genes: mta:Moth_1911

7. alcophosphamide:NAD+ oxidoreductase, EC 1.1.1.1
   NADH + H+ + Aldophosphamide <=> Alcophosphamide + NAD  (cytosol)
   Genes: mta:Moth_1911

Genes: cbi:CLJ_B1237, abs:AZOBR_p1130155, hvn:EI420_16100, mta:Moth_1911